Caprolactam degradation in Corynebacterium variabile (strain DSM 44702 / JCM 12073 / NCIMB 30131)
Subsystem of Path2Models BMID000000141302, a genome-scale metabolic model of Corynebacterium variabile (strain DSM 44702 / JCM 12073 / NCIMB 30131). It holds 2 reactions and 7 genes.
The model assigns no subsystems; reactions are grouped by the KEGG pathway of their KEGG reaction, so a group may be only a fragment of its pathway. Arrows are two-way because the pipeline did not curate directions.

- H2O + 2,3-didehydroadipoyl-CoA <-> 3-hydroxyadipyl-CoA in the intracellular. (3S)-3-hydroxyacyl-CoA hydro-lyase (EC 4.2.1.17), encoded by CVAR_0642 or CVAR_3049 or CVAR_0287.
- H(+) + NADH(2-) + 3-oxoadipyl-CoA(5-) <-> 3-hydroxyadipyl-CoA + NAD(+) in the intracellular. (S)-3-hydroxyacyl-CoA:NAD+ oxidoreductase (EC 1.1.1.157, 1.1.1.35), encoded by CVAR_0709 or CVAR_1037 or CVAR_1045 or CVAR_0287 or MetaCyc_GHOU_1093_MONOMER.

Genes: CVAR_0642, CVAR_3049, CVAR_0287, CVAR_0709, CVAR_1037, CVAR_1045, MetaCyc_GHOU_1093_MONOMER